One subsystem of bg11-EX_photon_e:95.61-rnase_mutant_39Context_Model (extrevaro/e-merlin), a genome-scale metabolic model of an organism or community that the file does not name: 16 reactions and 12 genes.
The model file names no subsystems; reactions are grouped by the subsystem or pathway that their identifiers have in BiGG, VMH, KEGG or MetaCyc, so a group may be only a fragment of its pathway.

1. Acetolactate synthase, EC 2.2.1.6
   H+ + 2 Pyruvate → CO2 + (S)-2-Acetolactate  (cytosol)
   Genes: SGL_RS09105 and SGL_RS09150 and SGL_RS13860

2. Ketol-acid reductoisomerase (2,3-dihydroxy-3-methylbutanoate), EC 1.1.1.383, 1.1.1.86
   H+ + NADPH + (S)-2-Acetolactate → NADP+ + (R)-2,3-Dihydroxy-3-methylbutanoate  (cytosol)
   Genes: SGL_RS17215

3. Dihydroxy-acid dehydratase (2,3-dihydroxy-3-methylbutanoate), EC 4.2.1.9
   (R)-2,3-Dihydroxy-3-methylbutanoate → H2O + 3-Methyl-2-oxobutanoate  (cytosol)
   Genes: SGL_RS18015

4. 2-isopropylmalate synthase, EC 2.3.3.13
   H2O + Acetyl-CoA + 3-Methyl-2-oxobutanoate → H+ + CoA + 3-Carboxy-3-hydroxy-4-methylpentanoate  (cytosol)
   Genes: SGL_RS11140 or SGL_RS12850

5. 2-isopropylmalate hydratase, EC 4.2.1.33
   H2O + 2-Isopropylmaleate ⇌ 3-Carboxy-3-hydroxy-4-methylpentanoate  (cytosol)
   Genes: SGL_RS10800 and SGL_RS17620

6. Valine transaminase, EC 2.6.1.42, 2.6.1.6
   2-Oxoglutarate + L-Valine ⇌ L-Glutamate + 3-Methyl-2-oxobutanoate  (cytosol)
   Genes: SGL_RS16510

7. Isoleucine transaminase, EC 2.6.1.42
   2-Oxoglutarate + L-Isoleucine ⇌ L-Glutamate + (S)-3-Methyl-2-oxopentanoate  (cytosol)
   Genes: SGL_RS16510

8. Leucine transaminase (irreversible), EC 2.6.1.42, 2.6.1.6, 2.6.1.67
   L-Glutamate + 4-Methyl-2-oxopentanoate → 2-Oxoglutarate + L-Leucine  (cytosol)
   Genes: SGL_RS16510

9. Leucine transaminase, EC 2.6.1.42, 2.6.1.6, 2.6.1.67
   2-Oxoglutarate + L-Leucine ⇌ L-Glutamate + 4-Methyl-2-oxopentanoate  (cytosol)
   Genes: SGL_RS16510

10. 3-isopropylmalate dehydrogenase, EC 1.1.1.85
   NAD+ + 3-Carboxy-2-hydroxy-4-methylpentanoate → H+ + NADH + 3-Carboxy-4-methyl-2-oxopentanoate  (cytosol)
   Genes: SGL_RS09375

11. 2-Oxo-4-methyl-3-carboxypentanoate decarboxylation, EC 1.1.1.85
   H+ + 3-Carboxy-4-methyl-2-oxopentanoate → CO2 + 4-Methyl-2-oxopentanoate  (cytosol)

12. 3-isopropylmalate dehydratase, EC 4.2.1.33
   3-Carboxy-2-hydroxy-4-methylpentanoate ⇌ H2O + 2-Isopropylmaleate  (cytosol)
   Genes: SGL_RS10800 and SGL_RS17620

13. L-threonine deaminase, EC 4.3.1.19
   L-Threonine → Ammonium + 2-Oxobutanoate  (cytosol)
   Genes: SGL_RS06140

14. 2-aceto-2-hydroxybutanoate synthase, EC 2.2.1.6
   H+ + Pyruvate + 2-Oxobutanoate → CO2 + (S)-2-Aceto-2-hydroxybutanoate  (cytosol)
   Genes: SGL_RS09105 and SGL_RS09150 and SGL_RS13860

15. Ketol-acid reductoisomerase (2-Acetolactate), EC 1.1.1.86
   H+ + NADPH + (S)-2-Aceto-2-hydroxybutanoate → NADP+ + (R)-2,3-Dihydroxy-3-methylpentanoate  (cytosol)
   Genes: SGL_RS17215

16. Dihydroxy-acid dehydratase (2,3-dihydroxy-3-methylpentanoate), EC 4.2.1.9
   (R)-2,3-Dihydroxy-3-methylpentanoate → H2O + (S)-3-Methyl-2-oxopentanoate  (cytosol)
   Genes: SGL_RS18015

Subsystem: Valine, leucine, and isoleucine metabolism